One subsystem of Lactobacillus salivarius strain AH4231 (Tjmoutinho/Lactobacillus), a genome-scale metabolic model of Ligilactobacillus salivarius: 7 reactions and 5 genes.
The model file names no subsystems; reactions are grouped by the subsystem or pathway that their identifiers have in BiGG, VMH, KEGG or MetaCyc, so a group may be only a fragment of its pathway.

reaction | equation | compartment | EC | gene rule | PMID
D-erythrose 4-phosphate:NAD+ oxidoreductase | H2O + NAD + D-Erythrose4-phosphate → NADH + 2 H+ + 4-Phosphoerythronate | cytosol | 1.2.1.72 | 1624__SBML_DOTGSBML_DOT__peg_._1202 | -
ATP:pyridoxal 5'-phosphotransferase | ATP + Pyridoxal ⇌ ADP + Pyridoxal phosphate + H+ | cytosol | 2.7.1.35 | 1624__SBML_DOTGSBML_DOT__peg_._1698 or 1624__SBML_DOTGSBML_DOT__peg_._1563 | -
O-Phospho-4-hydroxy-L-threonine phospho-lyase (adding water) | H2O + 4-(Phosphonooxy)-threonine → Phosphate + 4-Hydroxy-L-threonine | cytosol | 4.2.3.1 | 1624__SBML_DOTGSBML_DOT__peg_._1566 | -
ATP:pyridoxine 5'-phosphotransferase | ATP + Pyridoxol ⇌ ADP + H+ + Pyridoxine phosphate | cytosol | 2.7.1.-, 2.7.1.35 | 1624__SBML_DOTGSBML_DOT__peg_._1698 or 1624__SBML_DOTGSBML_DOT__peg_._1563 | -
ATP:pyridoxal 5'-phosphotransferase | ATP + PM ⇌ ADP + H+ + Pyridoxamine phosphate | cytosol | 2.7.1.35 | 1624__SBML_DOTGSBML_DOT__peg_._1698 or 1624__SBML_DOTGSBML_DOT__peg_._1563 | -
O-Phospho-4-hydroxy-L-threonine:2-oxoglutarate aminotransferase | 2-Oxoglutarate + 4-(Phosphonooxy)-threonine ⇌ L-Glutamate + 2-Oxo-3-hydroxy-4-phosphobutanoate | cytosol | 2.6.1.52 | 1624__SBML_DOTGSBML_DOT__peg_._1813 | -
Pyridoxal 5-phosphate synthase | L-Glutamine + Glyceraldehyde3-phosphate + D-Ribulose5-phosphate → 3 H2O + Phosphate + Pyridoxal phosphate + L-Glutamate + H+ | cytosol | - | - | -

Genes: 1624__SBML_DOTGSBML_DOT__peg_._1202, 1624__SBML_DOTGSBML_DOT__peg_._1698, 1624__SBML_DOTGSBML_DOT__peg_._1563, 1624__SBML_DOTGSBML_DOT__peg_._1566, 1624__SBML_DOTGSBML_DOT__peg_._1813

Subsystem: Vitamin B6 metabolism